# Microbial metabolism in diverse environments - Oryza sativa japonica (Japanese rice) (part 2 of 2)
KEGG pathway osa01120
Organism: Oryza sativa japonica (Japanese rice) (Eukaryotes > Plants > Monocots > Grass family)
The steps and any description are KEGG's general ones. This genome's genes are matched to them by orthology.

[Further reactions]
4-Aminobutanoate <=> Succinate semialdehyde. 4-Aminobutanoate + Pyruvate <=> Succinate semialdehyde + L-Alanine (R10178, EC 2.6.1.96). Catalysed by 4-aminobutyrate---pyruvate transaminase: GABA-T (4328053), 4336982, OsJ_16145 (4336983), OsJ_26408 (4344928).
L-Glutamate <=> L-Glutamyl-tRNA(Glu). tRNA(Glu) + L-Glutamate + ATP <=> L-Glutamyl-tRNA(Glu) + Diphosphate + AMP (R05578, EC 6.1.1.17). Catalysed by glutamyl-tRNA synthetase: 4325167, 4328118, 4348464.
L-Glutamyl-tRNA(Glu) <=> (S)-4-Amino-5-oxopentanoate. L-Glutamyl-tRNA(Glu) + NADPH + H+ <=> (S)-4-Amino-5-oxopentanoate + tRNA(Glu) + NADP+ (R04109, EC 1.2.1.70). Catalysed by glutamyl-tRNA reductase: GluTR (4349044).
(S)-4-Amino-5-oxopentanoate <=> 5-Aminolevulinate. 5-Aminolevulinate <=> (S)-4-Amino-5-oxopentanoate (R02272, EC 5.4.3.8). Catalysed by glutamate-1-semialdehyde 2,1-aminomutase: GSA (4346136).
5-Aminolevulinate <=> Porphobilinogen. 2 5-Aminolevulinate <=> Porphobilinogen + 2 H2O (R00036, EC 4.2.1.24). Catalysed by porphobilinogen synthase: ALADH (4341997).
Porphobilinogen <=> Hydroxymethylbilane. 4 Porphobilinogen + H2O <=> Hydroxymethylbilane + 4 Ammonia (R00084, EC 2.5.1.61). Catalysed by hydroxymethylbilane synthase: HEMC (4328432).
Hydroxymethylbilane <=> Uroporphyrinogen III. Hydroxymethylbilane <=> Uroporphyrinogen III + H2O (R03165, EC 4.2.1.75). Catalysed by uroporphyrinogen-III synthase: HEMD (4331869).
Uroporphyrinogen III <=> Precorrin 2. 2 S-Adenosyl-L-methionine + Uroporphyrinogen III <=> 2 S-Adenosyl-L-homocysteine + Precorrin 2 (R03194, EC 2.1.1.107). Catalysed by uroporphyrin-III C-methyltransferase: 4326671.
Isocitrate <=> Glyoxylate. Isocitrate <=> Succinate + Glyoxylate (R00479, EC 4.1.3.1). Catalysed by isocitrate/methylisocitrate lyase: ICL (4343441).
Isocitrate <=> 2-Oxoglutarate. Isocitrate + NAD+ <=> 2-Oxoglutarate + CO2 + NADH + H+ (R00709, EC 1.1.1.41). Catalysed by isocitrate dehydrogenase (NAD+): 4324442, 4329858, 4336169.
3-Phospho-D-glycerate <=> 3-Phosphonooxypyruvate. 3-Phospho-D-glycerate + NAD+ <=> 3-Phosphonooxypyruvate + NADH + H+ (R01513, EC 1.1.1.95). Catalysed by D-3-phosphoglycerate dehydrogenase / 2-oxoglutarate reductase: 4337230, 4341713, 4345710.
D-Glyceraldehyde 3-phosphate <=> 3-Phospho-D-glycerate. D-Glyceraldehyde 3-phosphate + NADP+ + H2O <=> 3-Phospho-D-glycerate + NADPH + H+ (R01058, EC 1.2.1.9). Catalysed by glyceraldehyde-3-phosphate dehydrogenase (NADP+): 4345685.
D-Fructose 6-phosphate <=> D-Fructose 1,6-bisphosphate. Diphosphate + D-Fructose 6-phosphate <=> Orthophosphate + D-Fructose 1,6-bisphosphate (R00764, EC 2.7.1.90). Catalysed by diphosphate-dependent phosphofructokinase: 4330512, 4340643, 4340909, 4345338, 9271821.
D-Ribose 5-phosphate <=> 5-Phospho-alpha-D-ribose 1-diphosphate. ATP + D-Ribose 5-phosphate <=> AMP + 5-Phospho-alpha-D-ribose 1-diphosphate (R01049, EC 2.7.6.1). Catalysed by ribose-phosphate pyrophosphokinase: 107276220, 4328168, 4341535.
Delta1-Piperideine-2-carboxylate <=> L-Pipecolate. L-Pipecolate + NAD+ <=> Delta1-Piperideine-2-carboxylate + NADH + H+ (R02201, EC 1.5.1.1). Catalysed by 1-piperideine-2-carboxylate/1-pyrroline-2-carboxylate reductase [NAD(P)H]: 4349222.
L-Pipecolate <=> (S)-2,3,4,5-Tetrahydropyridine-2-carboxylate. L-Pipecolate + Oxygen <=> (S)-2,3,4,5-Tetrahydropyridine-2-carboxylate + Hydrogen peroxide (R02204, EC 1.5.3.7). Catalysed by sarcosine oxidase / L-pipecolate oxidase: 107276062, 4327296, 4352447.
L-2-Aminoadipate 6-semialdehyde <=> L-2-Aminoadipate. L-2-Aminoadipate 6-semialdehyde + NAD+ + H2O <=> L-2-Aminoadipate + NADH + H+ (R03102, EC 1.2.1.31). Catalysed by aldehyde dehydrogenase family 7 member A1: 4347172.
L-2-Aminoadipate 6-semialdehyde <=> L-2-Aminoadipate. L-2-Aminoadipate 6-semialdehyde + NADP+ + H2O <=> L-2-Aminoadipate + NADPH + H+ (R03103, EC 1.2.1.31). Catalysed by aldehyde dehydrogenase family 7 member A1: 4347172.
L-Serine <=> O-Acetyl-L-serine. L-Serine + Acetyl-CoA <=> O-Acetyl-L-serine + CoA (R00586, EC 2.3.1.30). Catalysed by serine O-acetyltransferase: 136351080, P0690B02.9 (4324655), OJ1006F06.16 (4331528), SAT3 (4331861), SAT4 (4331941), SAT5 (4339425).
Hydrogen sulfide + O-Acetyl-L-serine <=> Acetate + L-Cysteine. O-Acetyl-L-serine + Hydrogen sulfide <=> L-Cysteine + Acetate (R00897, EC 2.5.1.47). Catalysed by cysteine synthase: 107276344, 107277031, 4327819, 4332062, CSase (4334101), 4340140, 4340142, 4341321, 4341322, CSase (4352839), 9266140; L-3-cyanoalanine synthase/ cysteine synthase: 4335048.
L-Serine <=> 5,10-Methylenetetrahydromethanopterin. L-Serine + 5,6,7,8-Tetrahydromethanopterin <=> 5,10-Methylenetetrahydromethanopterin + Glycine + H2O (R09099, EC 2.1.2.1). Catalysed by glycine hydroxymethyltransferase: 4324773, 4334048, 4338868, 4350456, 4352058.
2-Phospho-D-glycerate <=> 3-Phospho-D-glycerate (R01518, EC 5.4.2.11, 5.4.2.12). Catalysed by 2,3-bisphosphoglycerate-dependent phosphoglycerate mutase: 4330747; 2,3-bisphosphoglycerate-independent phosphoglycerate mutase: 4327493, 4332728, 4339133; 2,3-bisphosphoglycerate-dependent phosphoglycerate mutase: 9270925.
alpha-D-Glucose 6-phosphate <=> beta-D-Fructose 6-phosphate (R02740, EC 5.3.1.9). Catalysed by glucose-6-phosphate isomerase: GPI-A, GPI-B, 4345842, 4347311.
Homogentisate <=> 4-Maleylacetoacetate. Homogentisate + Oxygen <=> 4-Maleylacetoacetate (R02519, EC 1.13.11.5). Catalysed by homogentisate 1,2-dioxygenase: HGO (4339844).
4-Maleylacetoacetate <=> 4-Fumarylacetoacetate (R03181, EC 5.2.1.2). Catalysed by maleylacetoacetate isomerase: gst2 (4329692), 4351775, 4351776, 9266826.
3-Fumarylpyruvate <=> Fumarate + Pyruvate. 3-Fumarylpyruvate + H2O <=> Fumarate + Pyruvate (R01085, EC 3.7.1.5). Catalysed by acylpyruvate hydrolase: 4334655, 9266575.
Formate <=> CO2. Formate + NAD+ <=> H+ + CO2 + NADH (R00519, EC 1.17.1.9). Catalysed by formate dehydrogenase: P0404G03.8 (4341069), OsJ_21395 (4341070).
S-(Hydroxymethyl)glutathione <=> S-Formylglutathione. S-(Hydroxymethyl)glutathione + NAD+ <=> S-Formylglutathione + NADH + H+ (R06983, EC 1.1.1.284). Catalysed by S-(hydroxymethyl)glutathione dehydrogenase / alcohol dehydrogenase: FALDH (4331130), 4331893, 4331894, 4343942.
S-Formylglutathione <=> Formate. S-Formylglutathione + H2O <=> Formate + Glutathione (R00527, EC 3.1.2.12). Catalysed by S-formylglutathione hydrolase: 4326513.
D-Gluconic acid <=> 6-Phospho-D-gluconate. ATP + D-Gluconic acid <=> ADP + 6-Phospho-D-gluconate (R01737, EC 2.7.1.12). Catalysed by gluconokinase: 9266365.
L-Aspartate 4-semialdehyde <=> (2S,4S)-4-Hydroxy-2,3,4,5-tetrahydrodipicolinate. L-Aspartate 4-semialdehyde + Pyruvate <=> (2S,4S)-4-Hydroxy-2,3,4,5-tetrahydrodipicolinate + H2O (R10147, EC 4.3.3.7). Catalysed by 4-hydroxy-tetrahydrodipicolinate synthase: 4335317, 4336734.
Xanthine <=> Urate. Xanthine + NAD+ + H2O <=> Urate + NADH + H+ (R02103, EC 1.17.1.4). Catalysed by xanthine dehydrogenase/oxidase: OsJ_11360 (4333171).
Urate <=> 5-Hydroxyisourate. Urate + Oxygen + H2O <=> 5-Hydroxyisourate + Hydrogen peroxide (R02106, EC 1.7.3.3). Catalysed by urate oxidase: 4324793.
(S)-Allantoin <=> Allantoate. (S)-Allantoin + H2O <=> Allantoate (R02425, EC 3.5.2.5). Catalysed by allantoinase: ALN (4337428).
Urea <=> HCO3- + Ammonia. Urea + 2 H2O <=> HCO3- + 2 Ammonia (R13420, EC 3.5.1.5). Catalysed by urease: OsJ_35660 (107279825).
Ammonia <=> L-Glutamine. ATP + L-Glutamate + Ammonia <=> ADP + Orthophosphate + L-Glutamine (R00253, EC 6.3.1.2). Catalysed by glutamine synthetase: GLN1-1 (4330649), GLN1-2 (4332108), GLN1-3 (4333896), 24K23.12 (4337272).
(S)-Ureidoglycolate <=> Ammonia + CO2. (S)-Ureidoglycolate + H2O <=> Glyoxylate + 2 Ammonia + CO2 (R00469, EC 3.5.1.116). Catalysed by ureidoglycolate amidohydrolase: OsJ_36749 (4352706).
Allantoate <=> (S)-Ureidoglycine. Allantoate + H2O <=> (S)-Ureidoglycine + Ammonia + CO2 (R02423, EC 3.5.3.9). Catalysed by allantoate deiminase: AAH (4341777).
(S)-Ureidoglycine <=> (S)-Ureidoglycolate. (S)-Ureidoglycine + H2O <=> (S)-Ureidoglycolate + Ammonia (R05554, EC 3.5.3.26). Catalysed by (S)-ureidoglycine aminohydrolase: OsJ_24321 (4343286).
1,3,7-Trimethyluric acid <=> 3,6,8-Trimethylallantoin. 1,3,7-Trimethyluric acid + Oxygen + 2 H2O <=> 3,6,8-Trimethylallantoin + CO2 + Hydrogen peroxide (R07981, EC 1.7.3.3). Catalysed by urate oxidase: 4324793.
Acrylic acid <=> Acrylamide. Acrylic acid + Ammonia <=> Acrylamide + H2O (R05551, EC 3.5.1.4). Catalysed by amidase: 4334956, 4334958, 4335103, 4335106, 4335108, 4335110, 4348137, 9271133.
Sulfate <=> Adenylyl sulfate. ADP + Sulfate <=> Orthophosphate + Adenylyl sulfate (R00530, EC 2.7.7.5). Catalysed by sulfate adenylyltransferase (ADP) / adenylylsulfatase: 4336514.
3'-Phosphoadenylyl sulfate <=> Adenylyl sulfate. 3'-Phosphoadenylyl sulfate + H2O <=> Adenylyl sulfate + Orthophosphate (R00508, EC 3.1.3.7). Catalysed by 3'(2'), 5'-bisphosphate nucleotidase: 4331065, 4343581, 4343582; 3'(2'), 5'-bisphosphate nucleotidase / inositol polyphosphate 1-phosphatase: 4351685, DPNPase (4351686).
Sulfite <=> Sulfate. Sulfite + Oxygen + H2O <=> Sulfate + Hydrogen peroxide (R00533, EC 1.8.3.1). Catalysed by sulfite oxidase: 4346125, 4352143.
Sulfite <=> Adenylyl sulfate. AMP + Sulfite + Glutathione disulfide <=> Adenylyl sulfate + 2 Glutathione (R05717, EC 1.8.4.9). Catalysed by adenylyl-sulfate reductase (glutathione): APR-like1 (4343348).
S-Sulfanylglutathione <=> Sulfite. S-Sulfanylglutathione + Oxygen + H2O <=> Glutathione + Sulfite (R08678, EC 1.13.11.18). Catalysed by sulfur dioxygenase: 4326319.
Methanethiol <=> Hydrogen sulfide. Methanethiol + Oxygen + H2O <=> Hydrogen sulfide + Formaldehyde + Hydrogen peroxide (R01851, EC 1.8.3.4). Catalysed by methanethiol oxidase: 4324333.
Thiosulfate <=> Sulfite. Thiosulfate + Cyanide ion <=> Sulfite + Thiocyanate (R01931, EC 2.8.1.1). Catalysed by thiosulfate/3-mercaptopyruvate sulfurtransferase: 4328418, 4352752.
D-Glucose 1-phosphate <=> UDP-glucose. UTP + D-Glucose 1-phosphate <=> Diphosphate + UDP-glucose (R00289, EC 2.7.7.64, 2.7.7.9). Catalysed by UTP--glucose-1-phosphate uridylyltransferase: 4326201, 4328091, 4347800; UDP-sugar pyrophosphorylase: P0596H10.4 (4341967).
UDP-glucose <=> UDP-glucuronate. UDP-glucose + H2O + 2 NAD+ <=> UDP-glucuronate + 2 NADH + 2 H+ (R00286, EC 1.1.1.22). Catalysed by UDPglucose 6-dehydrogenase: Os-UGD1 (4333156), Os-UGD2 (4333410), Os-UGD3 (4334169), Os-UGD4 (4352146), Os-UGD5 (4352147).
O-Phospho-L-serine <=> L-Serine. O-Phospho-L-serine + H2O <=> L-Serine + Orthophosphate (R00582, EC 3.1.3.3). Catalysed by phosphoserine phosphatase: 4350964, 4352281.
Ethanol <=> Acetaldehyde. Ethanol + NADP+ <=> Acetaldehyde + NADPH + H+ (R00746, EC 1.1.1.2). Catalysed by alcohol dehydrogenase (NADP+): 136356546, 4327475, 4327476, 4338987, 4339090, 9271397.
Ethanol <=> Acetaldehyde. Ethanol + NAD+ <=> Acetaldehyde + NADH + H+ (R00754, EC 1.1.1.1). Catalysed by alcohol dehydrogenase: 4330090, 4348152; S-(hydroxymethyl)glutathione dehydrogenase / alcohol dehydrogenase: FALDH, 4331893, 4331894, 4343942; alcohol dehydrogenase class-P: 4330090, 4348152, ADH1 (4350053), adh2 (4350054), 4350055.
D-Fructose 1-phosphate <=> Glycerone phosphate. D-Fructose 1-phosphate <=> Glycerone phosphate + D-Glyceraldehyde (R02568, EC 4.1.2.13). Catalysed by fructose-bisphosphate aldolase, class I: FBA2, AldC-1, 4326074, FBA1, 4341496, 4344545, ALDP.
alpha-D-Glucose <=> beta-D-Glucose (R01602, EC 5.1.3.3). Catalysed by aldose 1-epimerase: 4329753, 4332976, 4336037, 4336039, 4346383, 4348138.
beta-D-Glucose <=> beta-D-Glucose 6-phosphate. ATP + beta-D-Glucose <=> ADP + beta-D-Glucose 6-phosphate (R01600, EC 2.7.1.1). Catalysed by hexokinase: HXK10 (107275630), HXK5 (4324666), HXK3 (4326516), HXK2 (4326547), HXK4 (4326776), HXK6 (4338010), HXK5 (4339361), HXK2 (4339420), HXK4 (4342654), HXK1 (4343113).
alpha-D-Glucose <=> alpha-D-Glucose 6-phosphate. ATP + alpha-D-Glucose <=> ADP + alpha-D-Glucose 6-phosphate (R01786, EC 2.7.1.1). Catalysed by hexokinase: HXK10, HXK5, HXK3, HXK2, HXK4, HXK6, HXK1.
D-Glucose 1-phosphate <=> alpha-D-Glucose 6-phosphate (R00959, EC 5.4.2.2). Catalysed by phosphoglucomutase: 4333895, 4348230.
Benzoyl phosphate <=> Benzoate. Benzoyl phosphate + H2O <=> Benzoate + Orthophosphate (R01421, EC 3.6.1.7). Catalysed by acylphosphatase: 4340702, 4340703.
D-Glucuronate <=> D-Glucuronate 1-phosphate. ATP + D-Glucuronate <=> ADP + D-Glucuronate 1-phosphate (R01476, EC 2.7.1.43). Catalysed by glucuronokinase: 4350084.
D-Glucuronate 1-phosphate <=> UDP-glucuronate. UTP + D-Glucuronate 1-phosphate <=> Diphosphate + UDP-glucuronate (R01381, EC 2.7.7.64). Catalysed by UDP-sugar pyrophosphorylase: P0596H10.4.
Pyridoxine <=> Pyridoxal. Pyridoxine + NADP+ <=> Pyridoxal + NADPH + H+ (R01708, EC 1.1.1.65). Catalysed by pyridoxine 4-dehydrogenase: 4349122.
Pyridoxamine <=> Pyridoxal. Pyridoxamine + H2O + Oxygen <=> Pyridoxal + Ammonia + Hydrogen peroxide (R01710, EC 1.4.3.5). Catalysed by pyridoxamine 5'-phosphate oxidase: 9271623; pyridoxal 5'-phosphate synthase / NAD(P)H-hydrate epimerase: 4348496.
Pyridoxine <=> Pyridoxal. Pyridoxine + Oxygen <=> Pyridoxal + Hydrogen peroxide (R01711, EC 1.4.3.5). Catalysed by pyridoxamine 5'-phosphate oxidase: 9271623; pyridoxal 5'-phosphate synthase / NAD(P)H-hydrate epimerase: 4348496.
L-Homoserine <=> O-Phospho-L-homoserine. ATP + L-Homoserine <=> ADP + O-Phospho-L-homoserine (R01771, EC 2.7.1.39). Catalysed by homoserine kinase: 4331255.
O-Phospho-L-homoserine <=> L-Threonine. O-Phospho-L-homoserine + H2O <=> L-Threonine + Orthophosphate (R01466, EC 4.2.3.1). Catalysed by threonine synthase: P0431H09.7 (4325651), 4339521.
L-Threonine <=> Glycine. L-Threonine <=> Glycine + Acetaldehyde (R00751, EC 4.1.2.48). Catalysed by threonine aldolase: 4336402.
L-Homoserine <=> L-Aspartate 4-semialdehyde. L-Homoserine + NAD+ <=> L-Aspartate 4-semialdehyde + NADH + H+ (R01773, EC 1.1.1.3). Catalysed by bifunctional aspartokinase / homoserine dehydrogenase 1: 4345328, 4346642.
L-Homoserine <=> L-Aspartate 4-semialdehyde. L-Homoserine + NADP+ <=> L-Aspartate 4-semialdehyde + NADPH + H+ (R01775, EC 1.1.1.3). Catalysed by bifunctional aspartokinase / homoserine dehydrogenase 1: 4345328, 4346642.
Pectin <=> Pectate. Pectin + n H2O <=> n Methanol + Pectate (R02362, EC 3.1.1.11). Catalysed by pectinesterase: 107276651, 107276962, 4325861, 4326549, 4326603, 4327282, 4327285, 4327711, 4332569, 4336041, 4338538, 4339356, 4343861, 4344268, 4344369, 4344960, 4345722, 4348589, 4349982, 4351057, 4351129, 4351130, 4352536, 9268011.
Pectate <=> Digalacturonate. Pectate + H2O <=> Digalacturonate + Pectate (R02360, EC 3.2.1.15). Catalysed by polygalacturonase: 107275419, 107276148, 107278493, 112937638, 4324916, 4326679, 4332070, 4334514, 4342698, 4350206, 4350207.
Digalacturonate <=> D-Galacturonate. Digalacturonate + H2O <=> 2 D-Galacturonate (R07413, EC 3.2.1.67). Catalysed by galacturan 1,4-alpha-galacturonidase: 4323970, 4328617, 4341242, 4341243, 4341514, 4341515, 4345285.
Pectate <=> 4-(4-Deoxy-alpha-D-gluc-4-enuronosyl)-D-galacturonate. Pectate <=> 4-(4-Deoxy-alpha-D-gluc-4-enuronosyl)-D-galacturonate + Pectate (R02361, EC 4.2.2.2). Catalysed by pectate lyase: 107275720, 107276207, 4326883, 4328714, 4335013, 4338309, 4340099, P0036F10.1 (4340103), 4340105, 4341389, 4348800.
(S)-Lactate <=> Pyruvate. (S)-Lactate + NAD+ <=> Pyruvate + NADH + H+ (R00703, EC 1.1.1.27). Catalysed by L-lactate dehydrogenase: 4328012, 4339856.
6-Hydroxyhexanoic acid <=> Adipate semialdehyde. 6-Hydroxyhexanoic acid + NADP+ <=> Adipate semialdehyde + NADPH + H+ (R05231, EC 1.1.1.2). Catalysed by alcohol dehydrogenase (NADP+): 136356546, 4327475, 4327476, 4338987, 4339090, 9271397.
LL-2,6-Diaminoheptanedioate <=> meso-2,6-Diaminoheptanedioate (R02735, EC 5.1.1.7). Catalysed by diaminopimelate epimerase: DAPF (4352558).
meso-2,6-Diaminoheptanedioate <=> L-Lysine. meso-2,6-Diaminoheptanedioate <=> L-Lysine + CO2 (R00451, EC 4.1.1.20). Catalysed by diaminopimelate decarboxylase: DAPDC (4329234).
3-Hydroxy-3-(4-methylpent-3-en-1-yl)glutaryl-CoA <=> 7-Methyl-3-oxo-6-octenoyl-CoA. 3-Hydroxy-3-(4-methylpent-3-en-1-yl)glutaryl-CoA <=> 7-Methyl-3-oxo-6-octenoyl-CoA + Acetate (R08090, EC 4.1.3.4). Catalysed by hydroxymethylglutaryl-CoA lyase: 4326266, 4349718, 4351434.
(2E)-5-Methylhexa-2,4-dienoyl-CoA <=> 3-Hydroxy-5-methylhex-4-enoyl-CoA. (2E)-5-Methylhexa-2,4-dienoyl-CoA + H2O <=> 3-Hydroxy-5-methylhex-4-enoyl-CoA (R08093, EC 4.2.1.17). Catalysed by enoyl-CoA hydratase: 4332628.
O-Phospho-L-serine <=> 3-Phosphonooxypyruvate. O-Phospho-L-serine + 2-Oxoglutarate <=> 3-Phosphonooxypyruvate + L-Glutamate (R04173, EC 2.6.1.52). Catalysed by phosphoserine aminotransferase: 9270715.
2,3,4,5-Tetrahydrodipicolinate <=> (2S,4S)-4-Hydroxy-2,3,4,5-tetrahydrodipicolinate. 2,3,4,5-Tetrahydrodipicolinate + NAD+ + H2O <=> (2S,4S)-4-Hydroxy-2,3,4,5-tetrahydrodipicolinate + NADH + H+ (R04198, EC 1.17.1.8). Catalysed by 4-hydroxy-tetrahydrodipicolinate reductase: DAPB1 (4329224), DAPB2 (4332231).
2,3,4,5-Tetrahydrodipicolinate <=> (2S,4S)-4-Hydroxy-2,3,4,5-tetrahydrodipicolinate. 2,3,4,5-Tetrahydrodipicolinate + NADP+ + H2O <=> (2S,4S)-4-Hydroxy-2,3,4,5-tetrahydrodipicolinate + NADPH + H+ (R04199, EC 1.17.1.8). Catalysed by 4-hydroxy-tetrahydrodipicolinate reductase: DAPB1, DAPB2.
Chloroacetaldehyde <=> Chloroacetic acid. Chloroacetaldehyde + NAD+ + H2O <=> Chloroacetic acid + NADH + H+ (R05286, EC 1.2.1.3). Catalysed by aldehyde dehydrogenase (NAD+): 4330146, 4330149, 4330612, 4336538, 4340725, 4344358, 4349966, 9271186.
trans-3-Chloro-2-propene-1-ol <=> trans-3-Chloroallyl aldehyde. trans-3-Chloro-2-propene-1-ol + NAD+ <=> trans-3-Chloroallyl aldehyde + NADH + H+ (R05233, EC 1.1.1.1). Catalysed by alcohol dehydrogenase: 4330090, 4348152; S-(hydroxymethyl)glutathione dehydrogenase / alcohol dehydrogenase: FALDH, 4331893, 4331894, 4343942.
trans-3-Chloroallyl aldehyde <=> trans-3-Chloroacrylic acid. trans-3-Chloroallyl aldehyde + H2O <=> trans-3-Chloroacrylic acid + 2 H+ (R05237, EC 1.2.1.3). Catalysed by aldehyde dehydrogenase (NAD+): 4330146, 4330149, 4330612, 4336538, 4340725, 4344358, 4349966, 9271186.
cis-3-Chloro-2-propene-1-ol <=> cis-3-Chloroallyl aldehyde. cis-3-Chloro-2-propene-1-ol + NAD+ <=> cis-3-Chloroallyl aldehyde + NADH + H+ (R05234, EC 1.1.1.1). Catalysed by alcohol dehydrogenase: 4330090, 4348152; S-(hydroxymethyl)glutathione dehydrogenase / alcohol dehydrogenase: FALDH, 4331893, 4331894, 4343942.
cis-3-Chloroallyl aldehyde <=> cis-3-Chloroacrylic acid. cis-3-Chloroallyl aldehyde + H2O <=> cis-3-Chloroacrylic acid + 2 H+ (R05238, EC 1.2.1.3). Catalysed by aldehyde dehydrogenase (NAD+): 4330146, 4330149, 4330612, 4336538, 4340725, 4344358, 4349966, 9271186.
1-Hydroxymethylnaphthalene <=> 1-Naphthaldehyde. 1-Hydroxymethylnaphthalene + NAD+ <=> 1-Naphthaldehyde + NADH + H+ (R06917, EC 1.1.1.1). Catalysed by alcohol dehydrogenase: 4330090, 4348152; S-(hydroxymethyl)glutathione dehydrogenase / alcohol dehydrogenase: FALDH, 4331893, 4331894, 4343942.
(2-Naphthyl)methanol <=> 2-Naphthaldehyde. (2-Naphthyl)methanol + NAD+ <=> 2-Naphthaldehyde + NADH + H+ (R06927, EC 1.1.1.1). Catalysed by alcohol dehydrogenase: 4330090, 4348152; S-(hydroxymethyl)glutathione dehydrogenase / alcohol dehydrogenase: FALDH, 4331893, 4331894, 4343942.
2-Phenylacetamide <=> Phenylacetic acid. 2-Phenylacetamide + H2O <=> Phenylacetic acid + Ammonia (R02540, EC 3.5.1.4). Catalysed by amidase: 4334956, 4334958, 4335103, 4335106, 4335108, 4335110, 4348137, 9271133.
Benzamide <=> Benzoate. Benzamide + H2O <=> Benzoate + Ammonia (R05590, EC 3.5.1.4). Catalysed by amidase: 4334956, 4334958, 4335103, 4335106, 4335108, 4335110, 4348137, 9271133.
(R)-Lactate <=> Methylglyoxal. (R)-Lactate <=> Methylglyoxal + H2O (R09796, EC 4.2.1.130). Catalysed by D-lactate dehydratase: 4337361, 4350819.

[Other genes on the map]
IMCEL2 (4326560): probable isoprenylcysteine alpha-carbonyl methylesterase ICMEL2 isoform 1 [K15889; EC 3.1.1.-]
IMCE (4339700): probable isoprenylcysteine alpha-carbonyl methylesterase ICME [K15889; EC 3.1.1.-]
IMCEL1 (4342018): probable isoprenylcysteine alpha-carbonyl methylesterase ICMEL1 [K15889; EC 3.1.1.-]

[Modules complete in this genome]
Pentose phosphate pathway (Pentose phosphate cycle) (M00004)
Pentose phosphate pathway, oxidative phase, glucose-6P => ribulose-5P (M00006)
Pentose phosphate pathway, non-oxidative phase, fructose-6P => ribose-5P (M00007)
C4-dicarboxylic acid cycle, phosphoenolpyruvate carboxykinase type (M00170)
C4-dicarboxylic acid cycle, NAD - malic enzyme type (M00171)
C4-dicarboxylic acid cycle, NADP - malic enzyme type (M00172)
Assimilatory nitrate reduction, nitrate => ammonia (M00531)
CAM (Crassulacean acid metabolism), dark (M00168)
Reductive pentose phosphate cycle (Calvin cycle) (M00165)
CAM (Crassulacean acid metabolism), light (M00169)
